One subsystem of SRR9206279.asm1 (Gibbons-Lab/2021_microbiome_course_data), a genome-scale metabolic model of an organism or community that the file does not name: 4 reactions and 3 genes.
The model file names no subsystems; reactions are grouped by the subsystem or pathway that their identifiers have in BiGG, VMH, KEGG or MetaCyc, so a group may be only a fragment of its pathway.

1. Geranylgeranyltranstransferase, EC 2.5.1.81
   Geranylgeranyl diphosphate + Isopentenyl diphosphate -> All trans Pentaprenyl diphosphate + Diphosphate  (cytosol)
   Genes: k141_27_167 or k141_3_17
   Rhea 25694, 25695; KEGG R07475; MetaNetX MNXR100137

2. Trans pentaprenyltranstransferase, EC 2.5.1.-
   Isopentenyl diphosphate + All trans Pentaprenyl diphosphate -> All trans Hexaprenyl diphosphate + Diphosphate  (cytosol)
   Genes: k141_3_17
   Rhea 22632, 22633; KEGG R05613; MetaNetX MNXR103150

3. Hydroxymethylglutaryl-CoA lyase, EC 4.1.3.4
   Hydroxymethylglutaryl CoA -> Acetoacetate + Acetyl-CoA  (cytosol)
   MetaNetX MNXR100662

4. 2C-methyl-D-erythritol 2,4 cyclodiphosphate dehydratase
   2-C-methyl-D-erythritol 2,4-cyclodiphosphate + NADPH -> 1-hydroxy-2-methyl-2-(E)-butenyl 4-diphosphate + H2O + NADP+  (cytosol)
   Genes: k141_16_31
   MetaNetX MNXR101451

Subsystem: Terpenoid backbone biosynthesis